Ubiquinone and other terpenoid-quinone biosynthesis in Listeria monocytogenes serotype 4b str. 81-0558
Subsystem of 1196159.3 (emmamglass/PATHGENN), a genome-scale metabolic model of Listeria monocytogenes serotype 4b str. 81-0558. It holds 22 reactions and 26 genes.
The model file names no subsystems; reactions are grouped by the subsystem or pathway that their identifiers have in BiGG, VMH, KEGG or MetaCyc, so a group may be only a fragment of its pathway.
Gene identifiers with a prefix, such as ppac:PAP_00210, appear to be sequence matches in KEGG and can belong to other species.

1. R08774 (rxn15783_c), EC 2.1.1.201
   2-Polyprenyl-6-methoxy-1,4-benzoquinone + S-Adenosyl-L-methionine <-> 2-Polyprenyl-3-methyl-6-methoxy-1,4-benzoquinone + S-Adenosyl-homocysteine + H+  (cytosol)
   Genes: ppac:PAP_00210 or lmo:lmo1931 or rip:RIEPE_0542 or rxy:Rxyl_1973

2. S-Adenosyl-L-Methione:Demethylmenaquinone Methyltransferase (rxn06831_c), EC 2.1.1.163
   S-Adenosyl-L-methionine + 2dmmq7 <-> mql7 + S-Adenosyl-homocysteine + H+  (cytosol)
   Genes: ppac:PAP_00210 or lmo:lmo1931 or rip:RIEPE_0542 or rxy:Rxyl_1973

3. S-adenosyl-L-methione:demethylmenaquinol methyltransferase (rxn16584_c), EC 2.1.1.163
   Demethylmenaquinol + S-Adenosyl-L-methionine <-> Menaquinol + S-Adenosyl-homocysteine + H+  (cytosol)
   Genes: ppac:PAP_00210 or lmo:lmo1931 or rip:RIEPE_0542 or rxy:Rxyl_1973

4. R05614 (rxn32357_c), EC 2.1.1.64
   2-Octaprenyl-3-methyl-5-hydroxy-6-methoxy-1,4-benzoquinone + S-Adenosyl-L-methionine <-> Ubiquinone-8 + S-Adenosyl-homocysteine + 3 H+  (cytosol)
   Genes: caci:CLOAM1842 or span:AWL63_07680

5. S-Adenosyl-L-Methionine:3-(All-Trans-Octaprenyl)Benzene-1,2-Diol 2-O-Methyltransferase (rxn03395_c), EC 2.1.1.222
   2-Octaprenyl-6-hydroxyphenol + S-Adenosyl-L-methionine <-> 2-Octaprenyl-6-methoxyphenol + S-Adenosyl-homocysteine + H+  (cytosol)
   Genes: caci:CLOAM1842 or span:AWL63_07680

6. S-Adenosyl-L-Methionine:3-Polyprenylcatechol 1-O-Methyltransferase; (rxn33220_c), EC 2.1.1.-, 2.1.1.222
   3-Polyprenylcatechol + S-Adenosyl-L-methionine <-> 2-Polyprenyl-6-methoxyphenol + S-Adenosyl-homocysteine + H+  (cytosol)
   Genes: caci:CLOAM1842 or span:AWL63_07680

7. R08781 (rxn15785_c), EC 2.1.1.114, 2.1.1.64
   2-Polyprenyl-3-methyl-5-hydroxy-6-methoxy-1,4-benzoquinone + S-Adenosyl-L-methionine <-> Q + S-Adenosyl-homocysteine  (cytosol)
   Genes: caci:CLOAM1842 or span:AWL63_07680

8. Nadh:Menaquinone Oxidoreductase (rxn11156_c), EC 1.6.5.2
   NADH + H+ + mql7 <-> NAD + Menaquinol  (cytosol)
   Genes: lmf:LMOf2365_1816 or lmf:LMOf2365_0474 or cpip:CJF12_05165 or dgi:Desgi_2643

9. rxn03397_c, EC 2.1.1.201
   2-Octaprenyl-6-methoxy-1,4-benzoquinone + S-Adenosyl-L-methionine -> 2-Octaprenyl-3-methyl-6-methoxy-1,4-benzoquinone + S-Adenosyl-homocysteine + H+  (cytosol)
   Genes: ppac:PAP_00210 or lmo:lmo1931 or rip:RIEPE_0542 or rxy:Rxyl_1973

10. 4-Hydroxybenzoyl-CoA hydrolase (rxn00965_c), EC 3.1.2.23
   4-Hydroxybenzoyl-CoA + H2O -> 4-Hydroxybenzoate + CoA + H+  (cytosol)
   Genes: pbb:AKN87_06390

11. chorismate pyruvate-lyase (4-hydroxybenzoate-forming) (rxn00966_c), EC 4.1.3.40
   Pyruvate + 4-Hydroxybenzoate -> Chorismate  (cytosol)

12. Menf (rxn19940_c), EC 5.4.4.2, 5.4.99.6
   Chorismate <-> Isochorismate  (cytosol)
   Genes: lmf:LMOf2365_1700

13. Sephchc Synthase (rxn17648_c), EC 2.2.1.9
   Isochorismate + 2-Oxoglutarate + H+ -> 2-Succinyl-5-enolpyruvyl-6-hydroxy-3-cyclohexene-1-carboxylate + CO2  (cytosol)
   Genes: lmf:LMOf2365_1699

14. 5-Enolpyruvoyl-6-Hydroxy-2-Succinylcyclohex-3-Ene-1-Carboxylate Pyruvate-Lyase [(1R,6R)-6-Hydroxy-2-Succinylcyclohexa-2,4-Diene-1-Carboxylate-Forming] (rxn25492_c), EC 4.2.99.20
   2-Succinyl-5-enolpyruvyl-6-hydroxy-3-cyclohexene-1-carboxylate -> SHCHC + Pyruvate  (cytosol)
   Genes: lmf:LMOf2365_1698

15. (1R,6R)-6-hydroxy-2-succinylcyclohexa-2,4-diene-1-carboxylate hydrolyase (2-succinylbenzoate-forming) (rxn20471_c), EC 4.2.1.113
   SHCHC -> H2O + Succinylbenzoate  (cytosol)
   Genes: lmf:LMOf2365_2493

16. O-Succinylbenzoate:CoA ligase (AMP-forming) (rxn02831_c), EC 6.2.1.26
   Succinylbenzoate + ATP + CoA -> Succinylbenzoyl-CoA + AMP + PPi + H+  (cytosol)
   Genes: lmog:BN389_17000

17. Naphthoate Synthase (rxn32673_c), EC 4.1.3.36
   H+ + Succinylbenzoyl-CoA <-> 1,4-Dihydroxy-2-naphthoyl-CoA + H2O  (cytosol)
   Genes: lmo:lmo1673

18. 1,4-dihydroxy-2-naphthoyl-CoA hydrolase (rxn25494_c), EC 3.1.2.28
   H2O + 1,4-Dihydroxy-2-naphthoyl-CoA -> CoA + H+ + 1-4-Dihydroxy-2-naphthoate  (cytosol)
   Genes: bsm:BSM4216_3067

19. rxn04673 (rxn04673_c), EC 2.5.1.-
   1-4-Dihydroxy-2-naphthoate + Phytyl diphosphate -> Demethylphylloquinone + CO2 + PPi + 2 H+  (cytosol)
   Genes: cml:BN424_3470 or lmo:lmo1677

20. rxn04674 (rxn04674_c), EC 2.1.1.163
   S-Adenosyl-L-methionine + Demethylphylloquinone -> Vitamin K1 + S-Adenosyl-homocysteine + H+  (cytosol)
   Genes: ppac:PAP_00210 or lmo:lmo1931 or rip:RIEPE_0542 or rxy:Rxyl_1973

21. Tyrosine Transaminase (rxn37937_c), EC 2.6.1.1, 2.6.1.5, 2.6.1.57
   L-Tyrosine + 2-Oxoglutarate <-> p-hydroxyphenylpyruvate + L-Glutamate  (cytosol)
   Genes: lmf:LMOf2365_1954 or pfu:PF0522 or srd:SD10_01250 or mdv:C5Q96_00430 or lmf:LMOf2365_1926

22. R07501 (rxn23797_c), EC 2.1.1.-, 2.1.1.295
   2-Methyl-6-phytylquinol + S-Adenosyl-L-methionine -> 2,3-Dimethyl-5-phytylquinol + S-Adenosyl-homocysteine + H+  (cytosol)
   Genes: cyu:UCYN_02180

Genes: lmog:BN389_17000, cml:BN424_3470, lmo:lmo1677, ppac:PAP_00210, lmo:lmo1931, rip:RIEPE_0542, rxy:Rxyl_1973, pbb:AKN87_06390, lmf:LMOf2365_1954, pfu:PF0522, srd:SD10_01250, mdv:C5Q96_00430, lmf:LMOf2365_1926, lmf:LMOf2365_1699, lmf:LMOf2365_1816, lmf:LMOf2365_0474, cpip:CJF12_05165, dgi:Desgi_2643, lmf:LMOf2365_1698, cyu:UCYN_02180, caci:CLOAM1842, span:AWL63_07680, lmf:LMOf2365_2493, lmf:LMOf2365_1700, lmo:lmo1673, bsm:BSM4216_3067